Naphthalene degradation - Vibrio cholerae O27 10432-62
KEGG pathway vcz00626
Organism: Vibrio cholerae O27 10432-62 (Prokaryotes > Bacteria > other Gammaproteobacteria > Vibrio)
The steps and any description are KEGG's general ones. This genome's genes are matched to them by orthology.
Class: Metabolism > Xenobiotics biodegradation and metabolism

[Reactions]
1-Hydroxymethylnaphthalene => 1-Naphthaldehyde. 1-Hydroxymethylnaphthalene + NAD+ <=> 1-Naphthaldehyde + NADH + H+ (R06917, EC 1.1.1.1). Catalysed by acetaldehyde dehydrogenase / alcohol dehydrogenase: VAB027_2670.
(2-Naphthyl)methanol => 2-Naphthaldehyde. (2-Naphthyl)methanol + NAD+ <=> 2-Naphthaldehyde + NADH + H+ (R06927, EC 1.1.1.1). Catalysed by acetaldehyde dehydrogenase / alcohol dehydrogenase: VAB027_2670.
